Cardiolipin Biosynthesis CL(16:0/22:6(4Z,7Z,10Z,13Z,16Z,19Z)/22:6(4Z,7Z,10Z,13Z,16Z,19Z)/18:2(9Z,12Z)) (SMP0068934, PW069947)

Organism: Mus musculus
Category: Metabolic

Description
Cardiolipin (CL) is an important component of the inner mitochondrial membrane where it constitutes about 20% of the total lipid composition. It is essential for the optimal function of numerous enzymes that are involved in mitochondrial energy metabolism (Wikipedia). Cardiolipin biosynthesis occurs mainly in the mitochondria, but there also exists an alternative synthesis route for CDP-diacylglycerol that takes place in the endoplasmic reticulum. This second route may supplement this pathway. All membrane-localized enzymes are coloured dark green in the image. First, dihydroxyacetone phosphate (or glycerone phosphate) from glycolysis is used by the cytosolic enzyme glycerol-3-phosphate dehydrogenase [NAD(+)] to synthesize sn-glycerol 3-phosphate. Second, the mitochondrial outer membrane enzyme glycerol-3-phosphate acyltransferase esterifies an acyl-group to the sn-1 position of sn-glycerol 3-phosphate to form 1-acyl-sn-glycerol 3-phosphate (lysophosphatidic acid or LPA). Third, the enzyme 1-acyl-sn-glycerol-3-phosphate acyltransferase converts LPA into phosphatidic acid (PA or 1,2-diacyl-sn-glycerol 3-phosphate) by esterifying an acyl-group to the sn-2 position of the glycerol backbone. PA is then transferred to the inner mitochondrial membrane to continue cardiolipin synthesis. Fourth, magnesium-dependent phosphatidate cytidylyltransferase catalyzes the conversion of PA into CDP-diacylglycerol. Fifth, CDP-diacylglycerol--glycerol-3-phosphate 3-phosphatidyltransferase synthesizes phosphatidylglycerophosphate (PGP). Sixth, phosphatidylglycerophosphatase and protein-tyrosine phosphatase dephosphorylates PGP to form phosphatidylglycerol (PG). Last, cardiolipin synthase catalyzes the synthesis of cardiolipin by transferring a phosphatidyl group from a second CDP-diacylglycerol to PG. It requires a divalent metal cation cofactor.

Reactions
1. NADH + Dihydroxyacetone phosphate + Hydrogen Ion => NAD + Glycerol 3-phosphate; catalysed by Glycerol-3-phosphate dehydrogenase [NAD(+)], cytoplasmic (Gpd1)
2. Palmityl-CoA + Glycerol 3-phosphate => Coenzyme A + LPA(16:0/0:0); catalysed by Glycerol-3-phosphate acyltransferase 1, mitochondrial (Gpam)
3. Docosahexaenoyl-CoA + LPA(16:0/0:0) => Coenzyme A + PA(16:0/22:6(4Z,7Z,10Z,13Z,16Z,19Z)); catalysed by 1-acyl-sn-glycerol-3-phosphate acyltransferase epsilon (Agpat5)
4. Transport: PA(16:0/22:6(4Z,7Z,10Z,13Z,16Z,19Z)) [Mitochondrial Outer Membrane] => PA(16:0/22:6(4Z,7Z,10Z,13Z,16Z,19Z)) [Mitochondrial Inner Membrane]
5. Cytidine triphosphate + PA(16:0/22:6(4Z,7Z,10Z,13Z,16Z,19Z)) => CDP-DG(16:0/22:6(4Z,7Z,10Z,13Z,16Z,19Z)) + Pyrophosphate; catalysed by Phosphatidate cytidylyltransferase 2 (Cds2); EC 2.7.7.41
6. CDP-DG(16:0/22:6(4Z,7Z,10Z,13Z,16Z,19Z)) + Glycerol 3-phosphate => Cytidine monophosphate + PGP(16:0/22:6(4Z,7Z,10Z,13Z,16Z,19Z)); catalysed by CDP-diacylglycerol--glycerol-3-phosphate 3-phosphatidyltransferase, mitochondrial (Pgs1); EC 2.7.8.5
7. Water + PGP(16:0/22:6(4Z,7Z,10Z,13Z,16Z,19Z)) => PG(16:0/22:6(4Z,7Z,10Z,13Z,16Z,19Z)) + Phosphate; catalysed by Phosphatidylglycerophosphatase and protein-tyrosine phosphatase 1 (Ptpmt1)
8. CDP-DG(22:6(4Z,7Z,10Z,13Z,16Z,19Z)/18:2(9Z,12Z)) + PG(16:0/22:6(4Z,7Z,10Z,13Z,16Z,19Z)) => Cytidine monophosphate + CL(16:0/22:6(4Z,7Z,10Z,13Z,16Z,19Z)/22:6(4Z,7Z,10Z,13Z,16Z,19Z)/18:2(9Z,12Z)); catalysed by Cardiolipin synthase (CMP-forming) (Crls1)

Linked pathways
Glycolysis via Dihydroxyacetone phosphate

Proteins
Glycerol-3-phosphate acyltransferase 1, mitochondrial (Gpam, Q61586); Phosphatidylglycerophosphatase and protein-tyrosine phosphatase 1 (Ptpmt1, Q66GT5); CDP-diacylglycerol--glycerol-3-phosphate 3-phosphatidyltransferase, mitochondrial (Pgs1, Q8BHF7); Phosphatidate cytidylyltransferase 2 (Cds2, Q99L43); 1-acyl-sn-glycerol-3-phosphate acyltransferase epsilon (Agpat5, Q9D1E8); Cardiolipin synthase (CMP-forming) (Crls1, Q80ZM8); Glycerol-3-phosphate dehydrogenase [NAD(+)], cytoplasmic (Gpd1, P13707)

Metabolites
CDP-DG(16:0/22:6(4Z,7Z,10Z,13Z,16Z,19Z)); CDP-DG(22:6(4Z,7Z,10Z,13Z,16Z,19Z)/18:2(9Z,12Z)); CL(16:0/22:6(4Z,7Z,10Z,13Z,16Z,19Z)/22:6(4Z,7Z,10Z,13Z,16Z,19Z)/18:2(9Z,12Z)); Coenzyme A; Cytidine monophosphate; Cytidine triphosphate; Dihydroxyacetone phosphate; Docosahexaenoyl-CoA; Glycerol 3-phosphate; Hydrogen Ion; LPA(16:0/0:0); NAD; NADH; PA(16:0/22:6(4Z,7Z,10Z,13Z,16Z,19Z)); PG(16:0/22:6(4Z,7Z,10Z,13Z,16Z,19Z)); PGP(16:0/22:6(4Z,7Z,10Z,13Z,16Z,19Z)); Palmityl-CoA; Phosphate; Pyrophosphate; Water